Beta oxidation of even-chain fatty acids (peroxisomal) in Homo sapiens
Subsystem of blankName (saracardoso/Metabolic_Models), a genome-scale metabolic model of Homo sapiens. It holds 50 reactions and 9 genes.

1. MAR03053
   12,15,18,21-tetracosatetraenoyl-CoA + 11 CoA + 11 H2O + 11 NAD+ + 7 O2 -> 12 acetyl-CoA + 11 H+ + 7 H2O2 + 11 NADH  (peroxisome) Closed in the default model.

2. MAR03054
   (9Z,12Z,15Z,18Z,21Z)-tetracosapentaenoyl-CoA + 11 CoA + 11 H2O + 11 NAD+ + 6 O2 -> 12 acetyl-CoA + 11 H+ + 6 H2O2 + 11 NADH  (peroxisome) Closed in the default model.

3. MAR03055
   (9Z,12Z,15Z,18Z)-tetracosatetraenoyl-CoA + 11 CoA + 11 H2O + 11 NAD+ + 11 O2 -> 12 acetyl-CoA + 3 H+ + 11 H2O2 + 11 NADH  (peroxisome) Closed in the default model.

4. MAR03057, EC 1.3.3.6
   hexacosanoyl-CoA + O2 -> (2E)-hexacosenoyl-CoA + H2O2  (peroxisome)
   Genes: ACOX3 or ACOX1
   Evidence: PMID 7876265, 17458872

5. MAR03058, EC 4.2.1.17
   (2E)-hexacosenoyl-CoA + H2O -> 3-hydroxyhexacosanoyl-CoA  (peroxisome)
   Genes: HADHA and EHHADH and ECI1 and ECI2
   Evidence: PMID 16385454, 8902629, 9089413

6. MAR03059, EC 1.1.1.35, 1.1.1.211
   3-hydroxyhexacosanoyl-CoA + NAD+ -> 3-oxohexacosanoyl-CoA + H+ + NADH  (peroxisome)
   Genes: ACAA1 and EHHADH and HSD17B4
   Evidence: PMID 16385454, 8902629, 9089413

7. MAR03060, EC 2.3.1.16
   3-oxohexacosanoyl-CoA + CoA -> acetyl-CoA + tetracosanoyl-CoA  (peroxisome)
   Genes: ACAA1 and MYO5B
   Evidence: PMID 1679347

8. MAR03062, EC 1.3.3.6
   O2 + tetracosanoyl-CoA -> (2E)-tetracosenoyl-CoA + H2O2  (peroxisome)
   Genes: ACOX3 or ACOX1

9. MAR03063, EC 4.2.1.17
   (2E)-tetracosenoyl-CoA + H2O -> 3-hydroxytetracosanoyl-CoA  (peroxisome)
   Genes: HADHA and EHHADH and ECI1 and ECI2

10. MAR03064, EC 1.1.1.35, 1.1.1.211
   3-hydroxytetracosanoyl-CoA + NAD+ -> 3-oxotetracosanoyl-CoA + H+ + NADH  (peroxisome)
   Genes: ACAA1 and EHHADH and HSD17B4

11. MAR03065, EC 2.3.1.16
   3-oxotetracosanoyl-CoA + CoA -> acetyl-CoA + docosanoyl-CoA  (peroxisome)
   Genes: ACAA1 and MYO5B

12. MAR03066, EC 1.3.3.6
   docosanoyl-CoA + O2 -> (2E)-docosenoyl-CoA + H2O2  (peroxisome)
   Genes: ACOX3 or ACOX1

13. MAR03067, EC 4.2.1.17
   (2E)-docosenoyl-CoA + H2O -> 3-hydroxydocosanoyl-CoA  (peroxisome)
   Genes: HADHA and EHHADH and ECI1 and ECI2

14. MAR03068, EC 1.1.1.35, 1.1.1.211
   3-hydroxydocosanoyl-CoA + NAD+ -> 3-oxodocosanoyl-CoA + H+ + NADH  (peroxisome)
   Genes: ACAA1 and EHHADH and HSD17B4

15. MAR03069, EC 2.3.1.16
   3-oxodocosanoyl-CoA + CoA -> acetyl-CoA + eicosanoyl-CoA  (peroxisome)
   Genes: ACAA1 and MYO5B

16. MAR03070, EC 1.3.3.6
   eicosanoyl-CoA + O2 -> (2E)-eicosenoyl-CoA + H2O2  (peroxisome)
   Genes: ACOX3 or ACOX1

17. MAR03071, EC 4.2.1.17
   (2E)-eicosenoyl-CoA + H2O -> 3-hydroxyeicosanoyl-CoA  (peroxisome)
   Genes: HADHA and EHHADH and ECI1 and ECI2

18. MAR03072, EC 1.1.1.35, 1.1.1.211
   3-hydroxyeicosanoyl-CoA + NAD+ -> 3-oxoeicosanoyl-CoA + H+ + NADH  (peroxisome)
   Genes: ACAA1 and EHHADH and HSD17B4

19. MAR03073, EC 2.3.1.16
   3-oxoeicosanoyl-CoA + CoA -> acetyl-CoA + stearoyl-CoA  (peroxisome)
   Genes: ACAA1 and MYO5B

20. MAR03074, EC 1.3.3.6
   O2 + stearoyl-CoA -> (2E)-octadecenoyl-CoA + H2O2  (peroxisome)
   Genes: ACOX3 or ACOX1

21. MAR03075, EC 4.2.1.17
   (2E)-octadecenoyl-CoA + H2O -> 3-hydroxyoctadecanoyl-CoA  (peroxisome)
   Genes: HADHA and EHHADH and ECI1 and ECI2

22. MAR03076, EC 1.1.1.35, 1.1.1.211
   3-hydroxyoctadecanoyl-CoA + NAD+ -> 3-oxooctadecanoyl-CoA + H+ + NADH  (peroxisome)
   Genes: ACAA1 and EHHADH and HSD17B4

23. MAR03077, EC 2.3.1.16
   3-oxooctadecanoyl-CoA + CoA -> acetyl-CoA + palmitoyl-CoA  (peroxisome)
   Genes: ACAA1 and MYO5B

24. MAR03078, EC 1.3.3.6
   O2 + palmitoyl-CoA -> (2E)-hexadecenoyl-CoA + H2O2  (peroxisome)
   Genes: ACOX3 or ACOX1
   Evidence: PMID 17603022, 6240978, 7876265

25. MAR03079, EC 4.2.1.17
   (2E)-hexadecenoyl-CoA + H2O -> (S)-3-hydroxyhexadecanoyl-CoA  (peroxisome)
   Genes: HADHA and EHHADH and ECI1 and ECI2
   Evidence: PMID 8012501, 8188243

26. MAR03080, EC 1.1.1.35, 1.1.1.211
   (S)-3-hydroxyhexadecanoyl-CoA + NAD+ -> 3-oxopalmitoyl-CoA + H+ + NADH  (peroxisome)
   Genes: ACAA1 and EHHADH and HSD17B4
   Evidence: PMID 10231530, 10329704, 1550553, 1651711, 7150615, 8188243, 8687463, 9553139

27. MAR03081, EC 2.3.1.16
   3-oxopalmitoyl-CoA + CoA -> acetyl-CoA + myristoyl-CoA  (peroxisome)
   Genes: ACAA1 and MYO5B
   Evidence: PMID 10706581, 1121274, 1679347, 3194209, 6378901, 8241273

28. MAR03082, EC 1.3.3.6
   myristoyl-CoA + O2 -> (2E)-tetradecenoyl-CoA + H2O2  (peroxisome)
   Genes: ACOX3 or ACOX1
   Evidence: PMID 17603022, 6240978, 7876265

29. MAR03083, EC 4.2.1.17
   (2E)-tetradecenoyl-CoA + H2O -> (S)-3-hydroxytetradecanoyl-CoA  (peroxisome)
   Genes: HADHA and EHHADH and ECI1 and ECI2
   Evidence: PMID 8012501, 8188243

30. MAR03084, EC 1.1.1.35, 1.1.1.211
   (S)-3-hydroxytetradecanoyl-CoA + NAD+ -> 3-oxotetradecanoyl-CoA + H+ + NADH  (peroxisome)
   Genes: ACAA1 and EHHADH and HSD17B4
   Evidence: PMID 10231530, 10329704, 1550553, 1651711, 7150615, 8188243, 8687463, 9553139

31. MAR03085, EC 2.3.1.16
   3-oxotetradecanoyl-CoA + CoA -> acetyl-CoA + lauroyl-CoA  (peroxisome)
   Genes: ACAA1 and MYO5B
   Evidence: PMID 1121274, 1679347, 3194209, 6378901, 8241273

32. MAR03086, EC 1.3.3.6
   lauroyl-CoA + O2 -> (2E)-dodecenoyl-CoA + H2O2  (peroxisome)
   Genes: ACOX3 or ACOX1
   Evidence: PMID 17603022, 6240978, 7876265 Closed in the default model.

33. MAR03087, EC 4.2.1.17
   (2E)-dodecenoyl-CoA + H2O -> (S)-3-hydroxydodecanoyl-CoA  (peroxisome)
   Genes: HADHA and EHHADH and ECI1 and ECI2
   Evidence: PMID 8012501, 8188243

34. MAR03088, EC 1.1.1.35, 1.1.1.211
   (S)-3-hydroxydodecanoyl-CoA + NAD+ -> 3-oxododecanoyl-CoA + H+ + NADH  (peroxisome)
   Genes: ACAA1 and EHHADH and HSD17B4
   Evidence: PMID 10231530, 10329704, 1550553, 1651711, 7150615, 8188243, 8687463, 9553139

35. MAR03089, EC 2.3.1.16
   3-oxododecanoyl-CoA + CoA -> acetyl-CoA + decanoyl-CoA  (peroxisome)
   Genes: ACAA1 and MYO5B
   Evidence: PMID 1121274, 1679347, 3194209, 6378901, 8241273

36. MAR03090, EC 1.3.3.6
   decanoyl-CoA + O2 -> (2E)-decenoyl-CoA + H2O2  (peroxisome)
   Genes: ACOX3 or ACOX1
   Evidence: PMID 17603022, 6240978, 7876265

37. MAR03091, EC 4.2.1.17
   (2E)-decenoyl-CoA + H2O -> (S)-hydroxydecanoyl-CoA  (peroxisome)
   Genes: HADHA and EHHADH and ECI1 and ECI2
   Evidence: PMID 8012501, 8188243

38. MAR03092, EC 1.1.1.35, 1.1.1.211
   (S)-hydroxydecanoyl-CoA + NAD+ -> 3-oxodecanoyl-CoA + H+ + NADH  (peroxisome)
   Genes: ACAA1 and EHHADH and HSD17B4
   Evidence: PMID 10231530, 10329704, 1550553, 1651711, 7150615, 8188243, 8687463, 9553139

39. MAR03093, EC 2.3.1.16
   3-oxodecanoyl-CoA + CoA -> acetyl-CoA + octanoyl-CoA  (peroxisome)
   Genes: ACAA1 and MYO5B
   Evidence: PMID 1121274, 1679347, 3194209, 6378901, 8241273

40. MAR03094, EC 1.3.3.6
   O2 + octanoyl-CoA -> (2E)-octenoyl-CoA + H2O2  (peroxisome)
   Genes: ACOX3 or ACOX1
   Evidence: PMID 13295225, 3597357

41. MAR03095, EC 4.2.1.17
   (2E)-octenoyl-CoA + H2O -> (S)-hydroxyoctanoyl-CoA  (peroxisome)
   Genes: HADHA and EHHADH and ECI1 and ECI2
   Evidence: PMID 8012501, 8188243, 13295248

42. MAR03096, EC 1.1.1.35, 1.1.1.211
   (S)-hydroxyoctanoyl-CoA + NAD+ -> 3-oxooctanoyl-CoA + H+ + NADH  (peroxisome)
   Genes: ACAA1 and EHHADH and HSD17B4
   Evidence: PMID 10231530, 10329704, 1550553, 1651711, 7150615, 8188243, 8687463, 9553139, 8687463

43. MAR03097, EC 2.3.1.16
   3-oxooctanoyl-CoA + CoA -> acetyl-CoA + hexanoyl-CoA  (peroxisome)
   Genes: ACAA1 and MYO5B
   Evidence: PMID 1121274, 1679347, 3194209, 6378901, 8241273, 1550553

44. MAR03098, EC 1.3.3.6
   hexanoyl-CoA + O2 -> (2E)-hexenoyl-CoA + H2O2  (peroxisome)
   Genes: ACOX3 or ACOX1
   Evidence: PMID 13295225, 3597357

45. MAR03099, EC 4.2.1.17
   (2E)-hexenoyl-CoA + H2O -> (S)-hydroxyhexanoyl-CoA  (peroxisome)
   Genes: HADHA and EHHADH and ECI1 and ECI2
   Evidence: PMID 8012501, 8188243

46. MAR03100, EC 1.1.1.35, 1.1.1.211
   (S)-hydroxyhexanoyl-CoA + NAD+ -> 3-oxohexanoyl-CoA + H+ + NADH  (peroxisome)
   Genes: ACAA1 and EHHADH and HSD17B4
   Evidence: PMID 10231530, 10329704, 1550553, 1651711, 7150615, 8188243, 8687463, 9553139, 8687463

47. MAR03101, EC 2.3.1.16
   3-oxohexanoyl-CoA + CoA -> acetyl-CoA + butyryl-CoA  (peroxisome)
   Genes: ACAA1 and MYO5B
   Evidence: PMID 10806397, 1121274, 1679347, 1735445, 1979337, 2048733, 3194209, 6378901, 8241273, 1550553

48. MAR03102, EC 1.3.3.6
   butyryl-CoA + O2 -> crotonyl-CoA + H2O2  (peroxisome)
   Genes: ACOX3 or ACOX1
   Evidence: PMID 13295225, 3597357

49. MAR03103, EC 4.2.1.17
   crotonyl-CoA + H2O -> (S)-3-hydroxybutyryl-CoA  (peroxisome)
   Genes: HADHA and EHHADH and ECI1 and ECI2
   Evidence: PMID 1735445, 8012501, 8188243, 13295248

50. MAR03104, EC 1.1.1.35, 1.1.1.211
   (S)-3-hydroxybutyryl-CoA + NAD+ -> acetoacetyl-CoA + H+ + NADH  (peroxisome)
   Genes: ACAA1 and EHHADH and HSD17B4
   Evidence: PMID 10231530, 10329704, 1651711, 1735445, 6773478, 7150615, 8188243, 8687463, 9553139, 8687463, 10231530

Genes: ACOX3, ACOX1, HADHA, EHHADH, ECI1, ECI2, ACAA1, HSD17B4, MYO5B